One subsystem of iBsu1147_modify-checkpoint (tibbdc/ecBSU1), a genome-scale metabolic model of Bacillus subtilis subsp. subtilis str. 168: 7 reactions and 27 genes.
The model file names no subsystems; reactions are grouped by the subsystem or pathway that their identifiers have in BiGG, VMH, KEGG or MetaCyc, so a group may be only a fragment of its pathway.

1. Oxygen-insensitive NADPH nitroreductase (EC 1.-.-.-);Dihydropteridine reductase (EC 1.5.1.34)|Oxygen-insensitive NAD(P)H nitroreductase (EC 1.-.-.-)(BSU05480);Dihydropteridine reductase (EC 1.5.1.34)|Oxygen-insensitive NAD(P)H nitroreductase (EC 1.-.-.-)(BSU05660);Dihydropteridine reductase (EC 1.5.1.34)|Oxygen-insensitive NAD(P)H nitroreductase (EC 1.-.-.-)(BSU07830);Dihydropteridine reductase (EC 1.5.1.34)|Oxygen-insensitive NAD(P)H nitroreductase (EC 1.-.-.-)(BSU19550);NADPH-linked nitro/flavin reductase [EC:1.-.-.-](BSU38110)
   H+ + NADPH + Riboflavin => NADP+ + Reduced riboflavin  (cytosol)
   Genes: nfrAA or hypO or nfrAB or ydgI or ydfN or noxC

2. NADH dehydrogenase (EC 1.6.99.3)
   H+ + Menaquinone 7 + NADH <=> Menaquinol 7 + NAD+  (cytosol)
   Genes: ndh or yumB or yutJ

3. Respiratory nitrate reductase gamma chain (EC 1.7.99.4);Respiratory nitrate reductase beta chain (EC 1.7.99.4)(BSU37270);Respiratory nitrate reductase alpha chain (EC 1.7.99.4)(BSU37280);Respiratory nitrate reductase delta chain (EC 1.7.99.4)(BSU37260)
   2 H+ [cytosol] + Menaquinol 7 [cytosol] + Nitrate [cytosol] <=> H2O [cytosol] + 2 H+, extracellular [extracellular space] + Menaquinone 7 [cytosol] + Nitrite [cytosol]
   Genes: narI and narG and narH

4. Menaquinone-cytochrome C oxidoreductase, cytochrome C subunit;Menaquinone-cytochrome c reductase, cytochrome B subunit(BSU22550);Menaquinone-cytochrome C reductase iron-sulfur subunit(BSU22560)
   2 Ferricytochrome c [cytosol] + H+ [cytosol] + Menaquinol 7 [cytosol] => 2 Ferrocytochrome c [cytosol] + 3 H+, extracellular [extracellular space] + Menaquinone 7 [cytosol]
   Genes: qcrC and qcrB and qcrA

5. Cytochrome c oxidase polypeptide II (EC 1.9.3.1);Cytochrome c oxidase polypeptide I (EC 1.9.3.1)(BSU14900);Cytochrome c oxidase polypeptide III (EC 1.9.3.1)(BSU14910);Cytochrome c oxidase, subunit IV (EC 1.9.3.1)(BSU14920)
   2 Ferrocytochrome c [cytosol] + 6 H+ [cytosol] + 0.5 Oxygen [cytosol] => 2 Ferricytochrome c [cytosol] + H2O [cytosol] + 4 H+, extracellular [extracellular space]
   Genes: ctaC and ctaD and ctaE and ctaF

6. Cytochrome d ubiquinol oxidase subunit I (EC 1.10.3.-);Cytochrome d ubiquinol oxidase subunit II (EC 1.10.3.-)(BSU38750);(BSU30720)
   2 H+ [cytosol] + Menaquinol 7 [cytosol] + 0.5 Oxygen [cytosol] => H2O [cytosol] + 2 H+, extracellular [extracellular space] + Menaquinone 7 [cytosol]
   Genes: (ythA and ythB) or (cydB and cydA)

7. AA3-600 quinol oxidase subunit IV;AA3-600 quinol oxidase subunit IIII(BSU38150);AA3-600 quinol oxidase subunit I(BSU38160);AA3-600 quinol oxidase subunit II(BSU38170)
   4 H+ [cytosol] + Menaquinol 7 [cytosol] + 0.5 Oxygen [cytosol] => H2O [cytosol] + 4 H+, extracellular [extracellular space] + Menaquinone 7 [cytosol]
   Genes: qoxD and qoxC and qoxB and qoxA

Genes: nfrAA, hypO, nfrAB, ydgI, ydfN, noxC, ndh, yumB, yutJ, narI, narG, narH, ctaC, ctaD, ctaE, ctaF, qcrC, qcrB, qcrA, ythA, ythB, cydB, cydA, qoxD, qoxC, qoxB, qoxA

Subsystem: Membrane bioenergetics